metacyc:L-citrulline biosynthesis in Escherichia coli K-12
Subsystem of Escherichia coli str. K-12 substr. MG1655 merged with RP_model_1_1 (brsynth/rptools), a genome-scale metabolic model of Escherichia coli K-12. It holds 5 reactions and 8 genes.
The model file names no subsystems; reactions are grouped by the subsystem or pathway that their identifiers have in BiGG, VMH, KEGG or MetaCyc, so a group may be only a fragment of its pathway.

1. R1D91677F, EC 1.4.1.13, 1.4.7.1, 3.5.1.2, 3.5.1.38, 4.3.3.6, 6.3.4.2, 6.3.5.2, 6.3.5.4, 6.3.5.5
   H2O + L-glutamine => NH4(+) + L-glutamate  (cytoplasm)
   Genes: GLSA1_ECOLI or GLSA2_ECOLI or PABB_ECOLI

2. RBA1EB653, EC 2.7.2.11
   ATP + L-glutamate => L-gamma-glutamyl phosphate(2-) + ADP  (cytoplasm)
   Genes: PROB_ECOLI

3. R83963088, EC 1.2.1.41
   H(+) + L-gamma-glutamyl phosphate(2-) + NADPH => L-glutamate 5-semialdehyde + NADP(+) + phosphate  (cytoplasm)
   Genes: PROA_ECOLI

4. R288ABFC2, EC 1.4.1.13, 1.4.7.1, 3.5.1.2, 3.5.1.38, 4.3.3.6, 6.3.4.2, 6.3.5.2, 6.3.5.4, 6.3.5.5
   H2O + L-glutamine => NH4(+) + L-glutamate  (periplasmic space)
   Genes: ASPG2_ECOLI

5. R70ADAFAA, EC 2.1.3.3
   carbamoyl phosphate + L-ornithine <=> H(+) + L-citrulline + phosphate  (cytoplasm)
   Genes: OTC1_ECOLI or OTC2_ECOLI

Genes: GLSA1_ECOLI, GLSA2_ECOLI, PABB_ECOLI, ASPG2_ECOLI, OTC1_ECOLI, OTC2_ECOLI, PROA_ECOLI, PROB_ECOLI